One subsystem of KBase model GCF_000237085.1, a genome-scale metabolic model of Acetivibrio clariflavus DSM 19732: 7 reactions and 5 genes.
The model file names no subsystems; reactions are grouped by the subsystem or pathway that their identifiers have in BiGG, VMH, KEGG or MetaCyc, so a group may be only a fragment of its pathway.

1. ATP:D-ribulose 5-phosphotransferase, EC 2.7.1.16, 2.7.1.47
   ATP + D-Ribulose <=> ADP + H+ + D-Ribulose5-phosphate  (cytosol)
   Genes: CLOCL_RS11890

2. UTP:alpha-D-glucose-1-phosphate uridylyltransferase, EC 2.7.7.9
   UTP + Glucose-1-phosphate <=> PPi + UDP-glucose  (cytosol)
   Genes: CLOCL_RS20195

3. D-Galacturonate aldose-ketose-isomerase, EC 5.3.1.12
   D-Galacturonate <=> D-Tagaturonate  (cytosol)
   Genes: CLOCL_RS14695

4. ATP:L-ribulose 5-phosphotransferase, EC 2.7.1.16
   ATP + L-Ribulose <=> ADP + H+ + L-ribulose-5-phosphate  (cytosol)
   Genes: CLOCL_RS11890

5. L-ribulose-5-phosphate 4-epimerase, EC 5.1.3.4
   L-ribulose-5-phosphate <=> D-Xylulose5-phosphate  (cytosol)
   Genes: CLOCL_RS11885

6. D-Mannonate:NAD+ 5-oxidoreductase, EC 1.1.1.57
   NAD + D-Mannonate <=> NADH + H+ + D-Fructuronate  (cytosol)
   Genes: CLOCL_RS04510

7. D-glucuronate aldose-ketose-isomerase, EC 5.3.1.12
   Glucuronate <=> D-Fructuronate  (cytosol)
   Genes: CLOCL_RS14695

Subsystem: Pentose and glucuronate interconversions